A KEGG organism pathway
Organism: Ectobacillus sp. JY-23 (Prokaryotes > Bacteria > Bacilli > Ectobacillus) (part 2 of 3)
The steps and any description are KEGG's general ones. This genome's genes are matched to them by orthology.

## Reaction sequence 16
7. Uroporphyrinogen III <=> Coproporphyrinogen III. Uroporphyrinogen III <=> Coproporphyrinogen III + 4 CO2 (R03197, EC 4.1.1.37). Catalysed by uroporphyrinogen decarboxylase: hemE (MUG87_16740).
8. Coproporphyrinogen III <=> Protoporphyrinogen IX. Coproporphyrinogen III + 2 S-Adenosyl-L-methionine <=> Protoporphyrinogen IX + 2 CO2 + 2 L-Methionine + 2 5'-Deoxyadenosine (R06895, EC 1.3.98.3). Catalysed by oxygen-independent coproporphyrinogen III oxidase: hemW (MUG87_08140), MUG87_16610.
9. Protoporphyrinogen IX <=> Protoporphyrin. Protoporphyrinogen IX + 3 Oxygen <=> Protoporphyrin + 3 Hydrogen peroxide (R03222, EC 1.3.3.4). Catalysed by protoporphyrinogen/coproporphyrinogen III oxidase: hemY (MUG87_16750).
10. Protoporphyrin <=> Heme. Protoporphyrin + Fe2+ <=> Heme + 2 H+ (R00310, EC 4.98.1.1). Catalysed by protoporphyrin/coproporphyrin ferrochelatase: hemH (MUG87_16745).

## Reaction sequence 17 (genes listed for only part of it)
1. L-Aspartate <=> 4-Phospho-L-aspartate. Reaction R00480 (dapG, MUG87_17545), as in step 1 of reaction sequence 9.
2. 4-Phospho-L-aspartate <=> L-Aspartate 4-semialdehyde. Reaction R02291 (asd), as in step 2 of reaction sequence 9.
3. L-Aspartate 4-semialdehyde <=> (2S,4S)-4-Hydroxy-2,3,4,5-tetrahydrodipicolinate. L-Aspartate 4-semialdehyde + Pyruvate <=> (2S,4S)-4-Hydroxy-2,3,4,5-tetrahydrodipicolinate + H2O (R10147, EC 4.3.3.7). Catalysed by 4-hydroxy-tetrahydrodipicolinate synthase: dapA (MUG87_05735).
4. (2S,4S)-4-Hydroxy-2,3,4,5-tetrahydrodipicolinate <=> 2,3,4,5-Tetrahydrodipicolinate. 2,3,4,5-Tetrahydrodipicolinate + NAD+ + H2O <=> (2S,4S)-4-Hydroxy-2,3,4,5-tetrahydrodipicolinate + NADH + H+ (R04198, EC 1.17.1.8). Catalysed by 4-hydroxy-tetrahydrodipicolinate reductase: dapB (MUG87_04835). Alternatively: 2,3,4,5-Tetrahydrodipicolinate + NADP+ + H2O <=> (2S,4S)-4-Hydroxy-2,3,4,5-tetrahydrodipicolinate + NADPH + H+ (R04199, EC 1.17.1.8). Catalysed by 4-hydroxy-tetrahydrodipicolinate reductase: dapB.
5. 2,3,4,5-Tetrahydrodipicolinate <=> LL-2,6-Diaminoheptanedioate. Reaction R07613. No gene is listed for this step.
6. LL-2,6-Diaminoheptanedioate <=> meso-2,6-Diaminoheptanedioate (R02735, EC 5.1.1.7). Catalysed by diaminopimelate epimerase: dapF (MUG87_10340).
7. meso-2,6-Diaminoheptanedioate <=> L-Lysine. meso-2,6-Diaminoheptanedioate <=> L-Lysine + CO2 (R00451, EC 4.1.1.20). Catalysed by diaminopimelate decarboxylase: lysA (MUG87_03700), lysA (MUG87_08285).

## Reaction sequence 18 (genes listed for only part of it)
1. Phosphoenolpyruvate + D-Erythrose 4-phosphate <=> 2-Dehydro-3-deoxy-D-arabino-heptonate 7-phosphate. Phosphoenolpyruvate + D-Erythrose 4-phosphate + H2O <=> 2-Dehydro-3-deoxy-D-arabino-heptonate 7-phosphate + Orthophosphate (R01826, EC 2.5.1.54). Catalysed by 3-deoxy-7-phosphoheptulonate synthase / chorismate mutase: MUG87_15690.
2. 2-Dehydro-3-deoxy-D-arabino-heptonate 7-phosphate <=> 3-Dehydroquinate. Reaction R03083. No gene is listed for this step.
3. 3-Dehydroquinate <=> 3-Dehydroshikimate. 3-Dehydroquinate <=> 3-Dehydroshikimate + H2O (R03084, EC 4.2.1.10). Catalysed by 3-dehydroquinate dehydratase II: aroQ (MUG87_07605).
4. 3-Dehydroshikimate <=> Shikimate. Shikimate + NADP+ <=> 3-Dehydroshikimate + NADPH + H+ (R02413, EC 1.1.1.25). Catalysed by shikimate dehydrogenase: aroE (MUG87_08220).
5. Shikimate <=> Shikimate 3-phosphate. ATP + Shikimate <=> ADP + Shikimate 3-phosphate (R02412, EC 2.7.1.71). Catalysed by shikimate kinase: MUG87_07740.
6. Shikimate 3-phosphate <=> 5-O-(1-Carboxyvinyl)-3-phosphoshikimate. Phosphoenolpyruvate + Shikimate 3-phosphate <=> Orthophosphate + 5-O-(1-Carboxyvinyl)-3-phosphoshikimate (R03460, EC 2.5.1.19). Catalysed by 3-phosphoshikimate 1-carboxyvinyltransferase: aroA (MUG87_04915).
7. 5-O-(1-Carboxyvinyl)-3-phosphoshikimate <=> Chorismate. 5-O-(1-Carboxyvinyl)-3-phosphoshikimate <=> Chorismate + Orthophosphate (R01714, EC 4.2.3.5). Catalysed by chorismate synthase: aroC (MUG87_04930).

## Reaction sequence 19 (genes listed for only part of it)
1. Ammonia <=> L-Glutamine. ATP + L-Glutamate + Ammonia <=> ADP + Orthophosphate + L-Glutamine (R00253, EC 6.3.1.2). Catalysed by glutamine synthetase: glnA (MUG87_05485), MUG87_14330.
2. L-Glutamine <=> Carbamoyl phosphate. 2 ATP + L-Glutamine + HCO3- + H2O <=> 2 ADP + Orthophosphate + L-Glutamate + Carbamoyl phosphate (R00575, EC 6.3.5.5). Catalysed by carbamoyl-phosphate synthase large subunit: carB (MUG87_06195); carbamoyl-phosphate synthase small subunit: MUG87_06200.
3. Carbamoyl phosphate <=> L-Citrulline. Carbamoyl phosphate + L-Ornithine <=> Orthophosphate + L-Citrulline (R01398, EC 2.1.3.3). Catalysed by ornithine carbamoyltransferase: argF (MUG87_07260).
4. L-Citrulline <=> N-(L-Arginino)succinate. ATP + L-Citrulline + L-Aspartate <=> AMP + Diphosphate + N-(L-Arginino)succinate (R01954, EC 6.3.4.5). Catalysed by argininosuccinate synthase: MUG87_09500.
5. N-(L-Arginino)succinate <=> L-Arginine. N-(L-Arginino)succinate <=> Fumarate + L-Arginine (R01086, EC 4.3.2.1). Catalysed by argininosuccinate lyase: argH (MUG87_03395), argH (MUG87_09495).
6. L-Arginine <=> CO2 + Ammonia. Reaction R13308. No gene is listed for this step.

## Reaction sequence 20 (genes listed for only part of it)
1. trans,trans-Farnesyl diphosphate <=> Presqualene diphosphate. 2 trans,trans-Farnesyl diphosphate <=> Diphosphate + Presqualene diphosphate (R00702, EC 2.5.1.96). Catalysed by 4,4'-diapophytoene synthase: MUG87_16910.
2. Presqualene diphosphate <=> 4,4'-Diapophytoene. Presqualene diphosphate <=> 4,4'-Diapophytoene + Diphosphate (R09793, EC 2.5.1.96). Catalysed by 4,4'-diapophytoene synthase: MUG87_16910.
3. 4,4'-Diapophytoene <=> 4,4'-Diaponeurosporene. Reaction R07653. No gene is listed for this step.
4. 4,4'-Diaponeurosporene => 4,4'-Diaponeurosporen-4-al. 4,4'-Diaponeurosporene + 2 Reduced acceptor + 2 Oxygen <=> 4,4'-Diaponeurosporen-4-al + 2 Acceptor + 3 H2O (R09727, EC 1.14.99.44). Catalysed by diapolycopene oxygenase: crtI (MUG87_02965), crtI (MUG87_16915).
5. 4,4'-Diaponeurosporen-4-al => 4,4'-Diaponeurosporenic acid. 4,4'-Diaponeurosporen-4-al + Reduced acceptor + Oxygen <=> 4,4'-Diaponeurosporenic acid + Acceptor + H2O (R09728, EC 1.2.99.-). Catalysed by diapolycopene oxygenase: crtI.
6. 4,4'-Diaponeurosporenic acid <=> Glucosyl-4,4'-diaponeurosporenoate (R07655, EC 2.4.1.-). Catalysed by 4,4'-diaponeurosporenoate glycosyltransferase: MUG87_02960.
7. Glucosyl-4,4'-diaponeurosporenoate <=> Staphyloxanthin (R07656, EC 2.3.1.-). Catalysed by glycosyl-4,4'-diaponeurosporenoate acyltransferase: MUG87_02955.

## Reaction sequence 21 (genes listed for only part of it)
1. D-Glucose 1-phosphate <=> ADP-glucose. ATP + D-Glucose 1-phosphate <=> Diphosphate + ADP-glucose (R00948, EC 2.7.7.27). Catalysed by glucose-1-phosphate adenylyltransferase: MUG87_10025, MUG87_10030.
2. ADP-glucose <=> Amylose. ADP-glucose + Amylose <=> ADP + Amylose (R02421, EC 2.4.1.21). Catalysed by starch synthase: glgA (MUG87_10020).
3. Amylose <=> Starch (R02110, EC 2.4.1.18). Catalysed by 1,4-alpha-glucan branching enzyme: glgB (MUG87_10035).
4. Starch <=> Maltodextrin. Reaction R11261. No gene is listed for this step.
5. Maltodextrin <=> 1-alpha-D-[(1->4)-alpha-D-Glucosyl](n-1)-alpha-D-glucopyranoside. Reaction R01824. No gene is listed for this step.
6. 1-alpha-D-[(1->4)-alpha-D-Glucosyl](n-1)-alpha-D-glucopyranoside <=> alpha,alpha-Trehalose. Reaction R11256. No gene is listed for this step.

## Further reactions
- 3-Oxo-OPC8-CoA <=> OPC6-CoA. OPC6-CoA + Acetyl-CoA <=> CoA + 3-Oxo-OPC8-CoA (R07891, EC 2.3.1.16). Catalysed by acetyl-CoA acyltransferase: MUG87_05355, MUG87_10545.
- 3-Oxo-OPC6-CoA <=> OPC4-CoA. OPC4-CoA + Acetyl-CoA <=> CoA + 3-Oxo-OPC6-CoA (R07895, EC 2.3.1.16). Catalysed by acetyl-CoA acyltransferase: MUG87_05355, MUG87_10545.
- 3-Oxo-OPC4-CoA <=> (+)-7-Isojasmonic acid CoA. (+)-7-Isojasmonic acid CoA + Acetyl-CoA <=> CoA + 3-Oxo-OPC4-CoA (R07899, EC 2.3.1.16). Catalysed by acetyl-CoA acyltransferase: MUG87_05355, MUG87_10545.
- 15-cis-Phytoene <=> all-trans-Phytofluene. 15-cis-Phytoene + Acceptor <=> all-trans-Phytofluene + Reduced acceptor (R09692, EC 1.3.99.28, 1.3.99.29, 1.3.99.31). Catalysed by phytoene desaturase: crtI (MUG87_16900), crtI (MUG87_16905).
- all-trans-Phytofluene <=> all-trans-zeta-Carotene. all-trans-Phytofluene + Acceptor <=> all-trans-zeta-Carotene + Reduced acceptor (R04787, EC 1.3.99.28, 1.3.99.29, 1.3.99.31). Catalysed by phytoene desaturase: crtI.
- all-trans-zeta-Carotene <=> all-trans-Neurosporene. all-trans-zeta-Carotene + Reduced acceptor + Oxygen <=> all-trans-Neurosporene + 2 H2O + Acceptor (R04798, EC 1.3.99.26, 1.3.99.28, 1.3.99.31). Catalysed by phytoene desaturase: crtI.
- all-trans-Neurosporene <=> Lycopene. all-trans-Neurosporene + Reduced acceptor + Oxygen <=> Lycopene + Acceptor + 2 H2O (R04800, EC 1.3.99.26, 1.3.99.31). Catalysed by phytoene desaturase: crtI.
- Acetyl-CoA <=> Acetoacetyl-CoA. 2 Acetyl-CoA <=> CoA + Acetoacetyl-CoA (R00238, EC 2.3.1.16, 2.3.1.9). Catalysed by acetyl-CoA C-acetyltransferase: MUG87_11880; acetyl-CoA acyltransferase: MUG87_05355, MUG87_10545.
- 2-Phosphoglycolate <=> Glycolate. 2-Phosphoglycolate + H2O <=> Glycolate + Orthophosphate (R01334, EC 3.1.3.18). Catalysed by phosphoglycolate phosphatase: MUG87_18470.
- Glycolate + Oxygen <=> Glyoxylate + Hydrogen peroxide (R00475, EC 1.1.3.15). Catalysed by glycolate dehydrogenase FAD-linked subunit: glcD (MUG87_00185); glycolate dehydrogenase iron-sulfur subunit: MUG87_00180.
- Glycine <=> L-Serine. 5,10-Methylenetetrahydrofolate + Glycine + H2O <=> Tetrahydrofolate + L-Serine (R00945, EC 2.1.2.1). Catalysed by glycine hydroxymethyltransferase: MUG87_11650.
- Hydroxypyruvate <=> D-Glycerate. D-Glycerate + NAD+ <=> Hydroxypyruvate + NADH + H+ (R01388, EC 1.1.1.81). Catalysed by glyoxylate/hydroxypyruvate/2-ketogluconate reductase: MUG87_10215.
- Hydroxypyruvate <=> D-Glycerate. D-Glycerate + NADP+ <=> Hydroxypyruvate + NADPH + H+ (R01392, EC 1.1.1.79, 1.1.1.81). Catalysed by glyoxylate/hydroxypyruvate/2-ketogluconate reductase: MUG87_10215.
- Glycine <=> Ammonia. Glycine + Tetrahydrofolate + NAD+ <=> 5,10-Methylenetetrahydrofolate + Ammonia + CO2 + NADH + H+ (R01221, EC 1.4.1.27). Catalysed by glycine cleavage system P protein (glycine dehydrogenase) subunit 1: gcvPA (MUG87_07690); glycine cleavage system P protein (glycine dehydrogenase) subunit 2: gcvPB (MUG87_07685); dihydrolipoyl dehydrogenase: lpdA (MUG87_06615), lpdA (MUG87_07430); glycine cleavage system T protein (aminomethyltransferase): gcvT (MUG87_07695); glycine cleavage system H protein: gcvH (MUG87_10495).
- 2-Methoxy-6-all-trans-polyprenyl-1,4-benzoquinol <=> 5-Methoxy-2-methyl-3-(all-trans-polyprenyl)benzene-1,4-diol. S-Adenosyl-L-methionine + 2-Methoxy-6-all-trans-polyprenyl-1,4-benzoquinol <=> S-Adenosyl-L-homocysteine + 5-Methoxy-2-methyl-3-(all-trans-polyprenyl)benzene-1,4-diol (R09737, EC 2.1.1.201). Catalysed by demethylmenaquinone methyltransferase / 2-methoxy-6-polyprenyl-1,4-benzoquinol methylase: MUG87_04945.
- D-Fructose 6-phosphate <=> D-Mannose 6-phosphate. D-Mannose 6-phosphate <=> D-Fructose 6-phosphate (R00772, EC 5.3.1.8). Catalysed by mannose-6-phosphate isomerase: manA (MUG87_02830), manA (MUG87_17685).
- D-Mannose 6-phosphate <=> D-Mannose 1-phosphate (R01818, EC 5.4.2.8). Catalysed by mannose-1-phosphate guanylyltransferase / phosphomannomutase: MUG87_07905.
- D-Mannose 1-phosphate <=> GDP-mannose. GTP + D-Mannose 1-phosphate <=> Diphosphate + GDP-mannose (R00885, EC 2.7.7.13). Catalysed by mannose-1-phosphate guanylyltransferase / phosphomannomutase: MUG87_07905.
- Anthraniloyl-CoA <=> 2-Methylquinolin-4-ol. Anthraniloyl-CoA + 2 Malonyl-CoA <=> 2-Methylquinolin-4-ol + 3 CO2 + 3 CoA (R12049, EC 2.3.1.-). Catalysed by acyl carrier protein: acpP (MUG87_06000).
- Indoleglycerol phosphate <=> Indole. Indoleglycerol phosphate <=> Indole + D-Glyceraldehyde 3-phosphate (R02340, EC 4.2.1.20). Catalysed by tryptophan synthase alpha chain: trpA; tryptophan synthase beta chain: trpB.
- L-Methionine <=> S-Adenosyl-L-methionine. Orthophosphate + Diphosphate + S-Adenosyl-L-methionine <=> ATP + L-Methionine + H2O (R00177, EC 2.5.1.6). Catalysed by S-adenosylmethionine synthetase: metK (MUG87_09900).
- Chorismate <=> Prephenate (R01715, EC 5.4.99.5). Catalysed by 3-deoxy-7-phosphoheptulonate synthase / chorismate mutase: MUG87_15690.
- Prephenate <=> Phenylpyruvate. Prephenate <=> Phenylpyruvate + H2O + CO2 (R01373, EC 4.2.1.51). Catalysed by prephenate dehydratase: pheA (MUG87_08630).
- Phenylpyruvate <=> L-Phenylalanine. L-Phenylalanine + 2-Oxoglutarate <=> Phenylpyruvate + L-Glutamate (R00694, EC 2.6.1.1, 2.6.1.9). Catalysed by aspartate aminotransferase: MUG87_04775; histidinol-phosphate aminotransferase: hisC.
- Fe-coproporphyrin III <=> Heme. Fe-coproporphyrin III + 2 Hydrogen peroxide <=> Heme + 2 CO2 + 4 H2O (R11522, EC 1.3.98.5). Catalysed by hydrogen peroxide-dependent heme synthase: MUG87_12025.
- L-Arogenate <=> L-Phenylalanine. L-Arogenate <=> L-Phenylalanine + H2O + CO2 (R00691, EC 4.2.1.51). Catalysed by prephenate dehydratase: pheA.
- trans,trans-Farnesyl diphosphate <=> di-trans,poly-cis-Undecaprenyl diphosphate. trans,trans-Farnesyl diphosphate + 8 Isopentenyl diphosphate <=> di-trans,poly-cis-Undecaprenyl diphosphate + 8 Diphosphate (R06447, EC 2.5.1.31). Catalysed by undecaprenyl diphosphate synthase: MUG87_05855.
- trans,trans-Farnesyl diphosphate <=> all-trans-Heptaprenyl diphosphate. trans,trans-Farnesyl diphosphate + 4 Isopentenyl diphosphate <=> all-trans-Heptaprenyl diphosphate + 4 Diphosphate (R09247, EC 2.5.1.30). Catalysed by heptaprenyl diphosphate synthase component 1: MUG87_04950; heptaprenyl diphosphate synthase component 2: hepT (MUG87_04940).
- Acyl-carrier protein + Malonyl-CoA <=> Malonyl-[acyl-carrier protein]. Malonyl-CoA + Acyl-carrier protein <=> CoA + Malonyl-[acyl-carrier protein] (R01626, EC 2.3.1.39). Catalysed by [acyl-carrier-protein] S-malonyltransferase: fabD (MUG87_06010).
- Acetyl-CoA <=> Malonyl-CoA. ATP + Acetyl-CoA + HCO3- <=> ADP + Orthophosphate + Malonyl-CoA (R00742, EC 6.4.1.2). Catalysed by acetyl-CoA carboxylase, biotin carboxylase subunit: MUG87_02120, accC (MUG87_07535); acetyl-CoA carboxylase carboxyl transferase subunit alpha: accA (MUG87_09415); acetyl-CoA carboxylase carboxyl transferase subunit beta: accD (MUG87_09420); acetyl-CoA carboxylase biotin carboxyl carrier protein: MUG87_02125, accB (MUG87_07540).
- Acetaldehyde <=> Acetate. Acetaldehyde + NAD+ + H2O <=> Acetate + NADH + H+ (R00710, EC 1.2.1.3). Catalysed by aldehyde dehydrogenase (NAD+): MUG87_00120, MUG87_03420.
- Acetate <=> Acetyl-CoA. ATP + Acetate + CoA <=> AMP + Diphosphate + Acetyl-CoA (R00235, EC 6.2.1.1). Catalysed by acetyl-CoA synthetase: MUG87_09550, acsA (MUG87_09625).
- Propanoyl-CoA + Acetyl-CoA <=> 2-Methylacetoacetyl-CoA. Propanoyl-CoA + Acetyl-CoA <=> CoA + 2-Methylacetoacetyl-CoA (R00927, EC 2.3.1.16). Catalysed by acetyl-CoA acyltransferase: MUG87_05355, MUG87_10545.
- cis-beta-D-Glucosyl-2-hydroxycinnamate <=> cis-2-Hydroxycinnamate. cis-beta-D-Glucosyl-2-hydroxycinnamate + H2O <=> cis-2-Hydroxycinnamate + D-Glucose (R04998, EC 3.2.1.21). Catalysed by beta-glucosidase: MUG87_13900.
- Malonyl-CoA <=> Dodecanoyl-[acyl-carrier protein]. Malonyl-CoA + Acetyl-CoA <=> Dodecanoyl-[acyl-carrier protein] (R11671). Catalysed by 3-oxoacyl-[acyl-carrier protein] reductase: MUG87_01085, MUG87_05670, fabG (MUG87_06005), MUG87_09485; enoyl-[acyl-carrier protein] reductase I: fabI (MUG87_17270); [acyl-carrier-protein] S-malonyltransferase: fabD.
- L-Aspartate <=> Oxaloacetate. L-Aspartate + 2-Oxoglutarate <=> Oxaloacetate + L-Glutamate (R00355, EC 2.6.1.1). Catalysed by aspartate aminotransferase: MUG87_04775.
- Oxaloacetate <=> Phosphoenolpyruvate. ATP + Oxaloacetate <=> ADP + Phosphoenolpyruvate + CO2 (R00341, EC 4.1.1.49). Catalysed by phosphoenolpyruvate carboxykinase (ATP): pckA (MUG87_09905).
- sn-Glycerol 1-phosphate <=> Heptaprenylglyceryl phosphate. sn-Glycerol 1-phosphate + all-trans-Heptaprenyl diphosphate <=> Heptaprenylglyceryl phosphate + Diphosphate (R12699, EC 2.5.1.-). Catalysed by heptaprenylglyceryl phosphate synthase: MUG87_14045.
- Heptaprenylglycerol <=> Diacetylheptaprenylglycerol. Heptaprenylglycerol + 2 Acetyl-CoA <=> Diacetylheptaprenylglycerol + 2 CoA (R12701, EC 2.3.1.-). Catalysed by heptaprenylglycerol acetyltransferase: MUG87_10840.
- Pyruvate <=> Phosphoenolpyruvate. ATP + Pyruvate <=> ADP + Phosphoenolpyruvate (R00200, EC 2.7.1.40). Catalysed by pyruvate kinase: pyk (MUG87_09405).
- Pyruvate <=> Acetyl-CoA. Pyruvate + CoA + NAD+ <=> Acetyl-CoA + CO2 + NADH + H+ (R00209, EC 1.2.1.104). Catalysed by pyruvate dehydrogenase E1 component subunit alpha: pdhA (MUG87_06630); pyruvate dehydrogenase E1 component subunit beta: MUG87_06625; dihydrolipoyl dehydrogenase: lpdA; pyruvate dehydrogenase E2 component (dihydrolipoyllysine-residue acetyltransferase): MUG87_06620.
- Pyruvate <=> Acetyl-CoA. 2 Reduced ferredoxin + Acetyl-CoA + CO2 + 2 H+ <=> 2 Oxidized ferredoxin + Pyruvate + CoA (R01196, EC 1.2.7.11). Catalysed by 2-oxoglutarate/2-oxoacid ferredoxin oxidoreductase subunit alpha: MUG87_05615; 2-oxoglutarate/2-oxoacid ferredoxin oxidoreductase subunit beta: MUG87_05610.
- Sinapyl alcohol <=> Syringyl lignin (R03919, EC 1.11.1.21). Catalysed by catalase-peroxidase: katG (MUG87_14655).
- L-Tyrosine <=> 3-(4-Hydroxyphenyl)pyruvate. L-Tyrosine + 2-Oxoglutarate <=> 3-(4-Hydroxyphenyl)pyruvate + L-Glutamate (R00734, EC 2.6.1.1, 2.6.1.9). Catalysed by aspartate aminotransferase: MUG87_04775; histidinol-phosphate aminotransferase: hisC.
- Coniferyl alcohol <=> Guaiacyl lignin (R02596, EC 1.11.1.21). Catalysed by catalase-peroxidase: katG.
- 4-Coumaryl alcohol <=> p-Hydroxyphenyl lignin (R04007, EC 1.11.1.21). Catalysed by catalase-peroxidase: katG.
- Dimethylallyl diphosphate <=> tRNA containing 6-isopentenyladenosine. Dimethylallyl diphosphate + tRNA adenine <=> Diphosphate + tRNA containing 6-isopentenyladenosine (R01122, EC 2.5.1.75). Catalysed by tRNA dimethylallyltransferase: miaA (MUG87_05540).
- Dimethylallyl diphosphate <=> 1-Hydroxy-2-methyl-2-butenyl 4-diphosphate. Dimethylallyl diphosphate + 2 Oxidized ferredoxin + H2O <=> 1-Hydroxy-2-methyl-2-butenyl 4-diphosphate + 2 Reduced ferredoxin + 2 H+ (R08210, EC 1.17.7.4). Catalysed by 4-hydroxy-3-methylbut-2-en-1-yl diphosphate reductase: MUG87_07995.
- L-Valine <=> 3-Methyl-2-oxobutanoic acid. L-Valine + H2O + NAD+ <=> 3-Methyl-2-oxobutanoic acid + Ammonia + NADH + H+ (R01434, EC 1.4.1.9). Catalysed by leucine dehydrogenase: bcd (MUG87_07440).
- L-Isoleucine <=> (S)-3-Methyl-2-oxopentanoic acid. L-Isoleucine + NAD+ + H2O <=> (S)-3-Methyl-2-oxopentanoic acid + Ammonia + NADH + H+ (R02196, EC 1.4.1.9). Catalysed by leucine dehydrogenase: bcd.
- 2-Oxoglutarate <=> Succinyl-CoA. 2 Reduced ferredoxin + Succinyl-CoA + CO2 + 2 H+ <=> 2 Oxidized ferredoxin + 2-Oxoglutarate + CoA (R01197, EC 1.2.7.11, 1.2.7.3). Catalysed by 2-oxoglutarate/2-oxoacid ferredoxin oxidoreductase subunit alpha: MUG87_05615; 2-oxoglutarate/2-oxoacid ferredoxin oxidoreductase subunit beta: MUG87_05610.
- 2-Oxoglutarate <=> Succinyl-CoA. 2-Oxoglutarate + CoA + NAD+ <=> Succinyl-CoA + CO2 + NADH + H+ (R08549, EC 1.2.1.105). Catalysed by 2-oxoglutarate dehydrogenase E1 component: MUG87_19485; dihydrolipoyl dehydrogenase: lpdA; 2-oxoglutarate dehydrogenase E2 component (dihydrolipoamide succinyltransferase): odhB (MUG87_19480).
- L-Glutamate <=> 2-Oxoglutarate. 2 L-Glutamate + NADP+ <=> L-Glutamine + 2-Oxoglutarate + NADPH + H+ (R00114, EC 1.4.1.13). Catalysed by glutamate synthase (NADPH) large chain: MUG87_15180; glutamate synthase (NADPH) small chain: MUG87_03335.
- L-Glutamate <=> N-Acetyl-L-glutamate. Acetyl-CoA + L-Glutamate <=> CoA + N-Acetyl-L-glutamate (R00259, EC 2.3.1.1). Catalysed by glutamate N-acetyltransferase / amino-acid N-acetyltransferase: argJ (MUG87_07275).
- N-Acetyl-L-glutamate <=> N-Acetyl-L-glutamate 5-phosphate. ATP + N-Acetyl-L-glutamate <=> ADP + N-Acetyl-L-glutamate 5-phosphate (R02649, EC 2.7.2.8). Catalysed by acetylglutamate kinase: argB (MUG87_07270).
- Uroporphyrinogen I <=> Coproporphyrinogen I. Uroporphyrinogen I <=> Coproporphyrinogen I + 4 CO2 (R04972, EC 4.1.1.37). Catalysed by uroporphyrinogen decarboxylase: hemE.
- Coproporphyrinogen III <=> Coproporphyrin III. Coproporphyrinogen III + 3 Oxygen <=> Coproporphyrin III + 3 Hydrogen peroxide (R04178, EC 1.3.3.15). Catalysed by protoporphyrinogen/coproporphyrinogen III oxidase: hemY.
- Heme <=> Heme O. Heme + H2O + trans,trans-Farnesyl diphosphate <=> Heme O + Diphosphate (R07411, EC 2.5.1.141). Catalysed by heme o synthase: cyoE (MUG87_04255).
- Heme <=> 5-Oxo-delta-bilirubin. Heme + 5 Reduced acceptor + 4 Oxygen <=> 5-Oxo-delta-bilirubin + Fe2+ + Formaldehyde + 5 Acceptor + 4 H2O (R10468, EC 1.14.99.48). Catalysed by heme oxygenase (staphylobilin-producing): MUG87_15600.
- 3-Phospho-D-glycerate <=> 3-Phospho-D-glyceroyl phosphate. ATP + 3-Phospho-D-glycerate <=> ADP + 3-Phospho-D-glyceroyl phosphate (R01512, EC 2.7.2.3). Catalysed by phosphoglycerate kinase: MUG87_10770.
- 3-Phospho-D-glycerate <=> 3-Phosphonooxypyruvate. 3-Phospho-D-glycerate + NAD+ <=> 3-Phosphonooxypyruvate + NADH + H+ (R01513, EC 1.1.1.95). Catalysed by D-3-phosphoglycerate dehydrogenase / 2-oxoglutarate reductase: MUG87_02635.
- L-Serine <=> Pyruvate. L-Serine <=> Pyruvate + Ammonia (R00220, EC 4.3.1.17, 4.3.1.19). Catalysed by L-serine dehydratase: sdaAA (MUG87_06030), sdaAB (MUG87_06035); threonine dehydratase: ilvA (MUG87_02995), ilvA (MUG87_14630).
- L-Serine <=> O-Phospho-L-serine. O-Phospho-L-serine + H2O <=> L-Serine + Orthophosphate (R00582, EC 3.1.3.3). Catalysed by phosphoserine phosphatase: MUG87_03260.
- O-Phospho-L-serine <=> 3-Phosphonooxypyruvate. O-Phospho-L-serine + 2-Oxoglutarate <=> 3-Phosphonooxypyruvate + L-Glutamate (R04173, EC 2.6.1.52). Catalysed by phosphoserine aminotransferase: serC (MUG87_02640).
- L-Cystathionine <=> L-Cysteine. L-Cystathionine + H2O <=> L-Cysteine + Ammonia + 2-Oxobutanoate (R01001, EC 4.4.1.1). Catalysed by cystathionine gamma-lyase / homocysteine desulfhydrase: MUG87_08350.
- L-Cystathionine <=> L-Homocysteine. L-Cystathionine + H2O <=> L-Homocysteine + Ammonia + Pyruvate (R01286, EC 4.4.1.13). Catalysed by cysteine-S-conjugate beta-lyase: metC (MUG87_07855).
- L-Homocysteine <=> L-Methionine. 5-Methyltetrahydrofolate + L-Homocysteine <=> Tetrahydrofolate + L-Methionine (R00946, EC 2.1.1.13). Catalysed by 5-methyltetrahydrofolate--homocysteine methyltransferase: metH (MUG87_07840); methionine synthase / methylenetetrahydrofolate reductase (NADH): MUG87_07845.
- 2-(2'-Methylthio)ethylmalic acid <=> 3-(2'-Methylthio)ethylmalic acid (R08620, EC 4.2.1.170). Catalysed by 3-isopropylmalate/(R)-2-methylmalate dehydratase large subunit: leuC.
- 2-Oxo-5-methylthiopentanoic acid <=> Homomethionine. 2-Oxo-5-methylthiopentanoic acid + L-Amino acid <=> Homomethionine + 2-Oxo acid (R08622, EC 2.6.1.-). Catalysed by branched-chain amino acid aminotransferase: ilvE.
- L-Homocysteine <=> L-Methionine. 5-Methyltetrahydropteroyltri-L-glutamate + L-Homocysteine <=> Tetrahydropteroyltri-L-glutamate + L-Methionine (R04405, EC 2.1.1.14). Catalysed by 5-methyltetrahydropteroyltriglutamate--homocysteine methyltransferase: metE (MUG87_19060).
- D-Glycerate <=> 2-Phospho-D-glycerate. D-Glycerate + ATP <=> 2-Phospho-D-glycerate + ADP (R08572, EC 2.7.1.165). Catalysed by glycerate 2-kinase: MUG87_13495.
- 2-Phospho-D-glycerate <=> Phosphoenolpyruvate. 2-Phospho-D-glycerate <=> Phosphoenolpyruvate + H2O (R00658, EC 4.2.1.11). Catalysed by enolase 1/2/3: eno (MUG87_10755).
- 2-Phospho-D-glycerate <=> 3-Phospho-D-glycerate (R01518, EC 5.4.2.11, 5.4.2.12). Catalysed by 2,3-bisphosphoglycerate-dependent phosphoglycerate mutase: MUG87_02890, MUG87_17850; 2,3-bisphosphoglycerate-independent phosphoglycerate mutase: gpmI (MUG87_10760).
- Ammonia <=> L-Glutamine. L-Glutamine + H2O <=> L-Glutamate + Ammonia (R00256, EC 3.5.1.2, 6.3.5.5). Catalysed by glutaminase: glsA (MUG87_15040); carbamoyl-phosphate synthase large subunit: carB; carbamoyl-phosphate synthase small subunit: MUG87_06200; phosphoribosylformylglycinamidine synthase subunit PurQ / glutaminase: purQ (MUG87_14005).
- L-Proline <=> (S)-1-Pyrroline-5-carboxylate. L-Proline + NAD+ <=> (S)-1-Pyrroline-5-carboxylate + NADH + H+ (R01248, EC 1.5.1.2). Catalysed by pyrroline-5-carboxylate reductase: proI (MUG87_07300).
- L-Proline <=> (S)-1-Pyrroline-5-carboxylate. L-Proline + NADP+ <=> (S)-1-Pyrroline-5-carboxylate + NADPH + H+ (R01251, EC 1.5.1.2). Catalysed by pyrroline-5-carboxylate reductase: proI.
- L-Proline <=> (S)-1-Pyrroline-5-carboxylate. L-Proline + Quinone <=> (S)-1-Pyrroline-5-carboxylate + Hydroquinone (R01253, EC 1.5.5.2). Catalysed by proline dehydrogenase: MUG87_10570.
- ATP + Glycerol <=> ADP + sn-Glycerol 3-phosphate (R00847, EC 2.7.1.30). Catalysed by glycerol kinase: glpK (MUG87_16670).
- Links D-Glyceraldehyde and D-Glycerate. D-Glyceraldehyde + NAD+ + H2O <=> D-Glycerate + NADH + H+ (R01752, EC 1.2.1.3). Catalysed by aldehyde dehydrogenase (NAD+): MUG87_00120, MUG87_03420.

This pathway is Biosynthesis of secondary metabolites - Ectobacillus sp. JY-23.
KEGG pathway ecto01110
